One subsystem of SRR9206439.asm1 (Gibbons-Lab/2021_microbiome_course_data), a genome-scale metabolic model of an organism or community that the file does not name: 3 reactions and 4 genes.
The model file names no subsystems; reactions are grouped by the subsystem or pathway that their identifiers have in BiGG, VMH, KEGG or MetaCyc, so a group may be only a fragment of its pathway.

1. Acid phosphatase (FMN), EC 3.1.3.102, 3.1.3.2
   FMN C17H19N4O9P + H2O => Phosphate + Riboflavin C17H20N4O6  (cytosol)
   Genes: k141_37_13 or k141_71_7
   Rhea 35587, 35588; KEGG R00548; MetaNetX MNXR95393

2. GTP cyclohydrolase II
   GTP + 3 H2O => 2 5 Diamino 6 hydroxy 4 5 phosphoribosylamino pyrimidine + Formate + 2 H+ + Diphosphate  (cytosol)
   Genes: k141_26_10
   MetaNetX MNXR100454

3. Diaminohydroxyphosphoribosylaminopyrimidine deaminase
   2 5 Diamino 6 hydroxy 4 5 phosphoribosylamino pyrimidine + H2O + H+ => 5-Amino-6-(5'-phosphoribosylamino)uracil + Ammonium  (cytosol)
   Genes: k141_55_22
   MetaNetX MNXR97430

Genes: k141_37_13, k141_71_7, k141_55_22, k141_26_10

Subsystem: Riboflavin metabolism